One subsystem of EMBL GEMs Bifidobacterium adolescentis ATCC 15703, a genome-scale metabolic model of Bifidobacterium adolescentis ATCC 15703: 68 reactions and 47 genes.
The model file names no subsystems; reactions are grouped by the subsystem or pathway that their identifiers have in BiGG, VMH, KEGG or MetaCyc, so a group may be only a fragment of its pathway.

- H+ [extracellular space] + 2-Phosphoglycolate [extracellular space] <=> 2-Phosphoglycolate [cytosol] + H+ [cytosol]. 2 Phosphoglycolate transport inout via proton symport, no gene assigned.
- 4-Hydroxy-L-threonine [extracellular space] <=> 4-Hydroxy-L-threonine [periplasm]. 4-hydroxy-L-threonine transport, no gene assigned.
- L Arabinitol [extracellular space] <=> L Arabinitol [cytosol]. L arabinitol transport via passive diffusion, no gene assigned.
- Putrescine [cytosol] + Agmatine [periplasm] <=> Agmatine [cytosol] + Putrescine [periplasm]. Agmatine/putrescine antiporter (periplasm), encoded by BAD_RS00445 [WP_003807358_1].
- ATP [cytosol] + H2O [cytosol] + L-Alanine [extracellular space] => ADP [cytosol] + L-Alanine [cytosol] + H+ [cytosol] + Phosphate [cytosol]. L-alanine transport via ABC system, encoded by BAD_RS02375 [WP_003808386_1] and BAD_RS02365 [WP_011742907_1] and BAD_RS02370 [WP_011742908_1] and BAD_RS02355 [WP_038444194_1] and WP_041777262.1.
- ATP [cytosol] + H2O [cytosol] + L-Arabinose [extracellular space] => ADP [cytosol] + L-Arabinose [cytosol] + H+ [cytosol] + Phosphate [cytosol]. L-arabinose transport via ABC system (EC 3.6.3.17), encoded by BAD_RS06825 [WP_003806602_1] and BAD_RS02260 [WP_003808317_1] and WP_011742929.1.
- L-Arabinose [extracellular space] + H+ [extracellular space] <=> L-Arabinose [cytosol] + H+ [cytosol]. L-arabinose transport via proton symport, encoded by BAD_RS06280 [WP_011743513_1].
- ATP [cytosol] + Calcium [cytosol] + H2O [cytosol] => ADP [cytosol] + H+ [cytosol] + Phosphate [cytosol] + Calcium [extracellular space]. Calcium efflux  via ABC system (EC 3.6.3, 3.6.3.8), encoded by BAD_RS08320 [WP_011743876_1].
- H+ [extracellular space] + L-Citrulline [extracellular space] <=> L-Citrulline [cytosol] + H+ [cytosol]. Citrulline reversible transport via proton symport, no gene assigned.
- Co2+ [cytosol] <=> Co2+ [extracellular space]. Cobalt (Co+2) transport via diffusion (extracellular to cytoplasm), no gene assigned.
- D-Alanine [extracellular space] + H+ [extracellular space] <=> D-Alanine [cytosol] + H+ [cytosol]. D-alanine transport via proton symport, encoded by WP_050731473.1.
- H+ [extracellular space] + Dextrin [extracellular space] => H+ [cytosol] + Dextrin [cytosol]. Dextrin transport in via proton symport, no gene assigned.
- Dihydroxyacetone [extracellular space] <=> Dihydroxyacetone [cytosol]. Dihydroxyacetone transport via facilitated diffusion, no gene assigned.
- ATP [cytosol] + H2O [cytosol] + Cys-Gly [extracellular space] => ADP [cytosol] + Cys-Gly [cytosol] + H+ [cytosol] + Phosphate [cytosol]. Dipeptide transport via ABC system  cgly, encoded by BAD_RS05635 [WP_003810669_1] and BAD_RS02555 [WP_011742935_1] and BAD_RS05640 [WP_011743415_1] and BAD_RS05645 [WP_035011216_1].
- H+ [extracellular space] + D-Serine [extracellular space] <=> H+ [cytosol] + D-Serine [cytosol]. D-serine transport via proton symport, encoded by WP_050731473.1.
- ATP [cytosol] + H2O [cytosol] + Ethanesulfonate [extracellular space] => ADP [cytosol] + H+ [cytosol] + Phosphate [cytosol] + Ethanesulfonate [cytosol]. Ethanesulfonate transport via ABC system, no gene assigned.
- ATP [cytosol] + H2O [cytosol] + Fe2+ [extracellular space] => ADP [cytosol] + Fe2+ [cytosol] + H+ [cytosol] + Phosphate [cytosol]. Iron (II) transport via ABC system, encoded by obgE [WP_011742765_1] or WP_041777359.1 or (BAD_RS03325 [WP_011743057_1] and BAD_RS06295 [WP_041777517_1]).
- ATP [cytosol] + H2O [cytosol] + Fe3+ [extracellular space] => ADP [cytosol] + Fe3+ [cytosol] + H+ [cytosol] + Phosphate [cytosol]. Iron (III) transport via ABC system (EC 3.6.3.30), encoded by BAD_RS03325 [WP_011743057_1] and BAD_RS06295 [WP_041777517_1].
- H+ [extracellular space] + Folate [extracellular space] <=> H+ [cytosol] + Folate [cytosol]. Folate transport via proton simport, no gene assigned.
- Fumarate [extracellular space] + H+ [extracellular space] <=> Fumarate [cytosol] + H+ [cytosol]. Fumarate reversible transport via symport, no gene assigned.
- H+ [extracellular space] + D Gluconate [extracellular space] => H+ [cytosol] + D Gluconate [cytosol]. D gluconate transport via proton symport, encoded by BAD_RS01045 [WP_011742728_1].
- D-Gluconate [extracellular space] + H+ [extracellular space] <=> D-Gluconate [cytosol] + H+ [cytosol]. D-gluconate transport via proton symport, reversible, encoded by BAD_RS01045 [WP_011742728_1].
- D-Glucuronate [extracellular space] + H+ [extracellular space] <=> D-Glucuronate [cytosol] + H+ [cytosol]. D-glucuronate transport via proton symport, reversible, no gene assigned.
- ATP [cytosol] + H2O [cytosol] + L-Glutamine [extracellular space] => ADP [cytosol] + L-Glutamine [cytosol] + H+ [cytosol] + Phosphate [cytosol]. L-glutamine transport via ABC system (EC 3.6.3.21), encoded by BAD_RS02685 [WP_003808512_1] and BAD_RS02690 [WP_003808515_1] and BAD_RS03075 [WP_003808719_1] and BAD_RS02700 [WP_011742955_1].
- ATP [cytosol] + H2O [cytosol] + L-Glutamate [extracellular space] => ADP [cytosol] + L-Glutamate [cytosol] + H+ [cytosol] + Phosphate [cytosol]. L-glutamate transport via ABC system (EC 3.6.3.21), encoded by BAD_RS03075 [WP_003808719_1] and BAD_RS03070 [WP_041777273_1].
- ATP [cytosol] + H2O [cytosol] + Beta-1,3/1,4-glucan (Barley, n=6, Glc beta1->3,4 Glc) [extracellular space] => ADP [cytosol] + H+ [cytosol] + Phosphate [cytosol] + Beta-1,3/1,4-glucan (Barley, n=6, Glc beta1->3,4 Glc) [cytosol]. Glucan transport via ATP transporter, no gene assigned.
- ATP [cytosol] + H2O [cytosol] + Beta-1,3/1,4-glucan (Barley, n=4, Glc beta1->3,4 Glc) [extracellular space] => ADP [cytosol] + H+ [cytosol] + Phosphate [cytosol] + Beta-1,3/1,4-glucan (Barley, n=4, Glc beta1->3,4 Glc) [cytosol]. Glucan transport via ATP transporter, no gene assigned.
- Glycerol 3-phosphate [extracellular space] + H+ [extracellular space] => Glycerol 3-phosphate [cytosol] + H+ [cytosol]. Glycerol 3 phosphate transport in via proton symport, no gene assigned.
- H+ [periplasm] + Hexadecanoate (n-C16:0) [periplasm] => H+ [cytosol] + Hexadecanoate (n-C16:0) [cytosol]. Hexadecanoate transport via proton symport, encoded by BAD_RS07185 [WP_011743655_1].
- H+ [extracellular space] + L-Histidine [extracellular space] <=> H+ [cytosol] + L-Histidine [cytosol]. L histidine reversible transport via proton symport, encoded by BAD_RS00445 [WP_003807358_1] or BAD_RS07485 [WP_021913585_1].
- Indole 3 acetaldehyde [cytosol] <=> Indole 3 acetaldehyde [extracellular space]. Indoleacetaldehyde transport  extracellular, no gene assigned.
- ATP [cytosol] + H2O [cytosol] + L-Isoleucine [extracellular space] => ADP [cytosol] + H+ [cytosol] + L-Isoleucine [cytosol] + Phosphate [cytosol]. L-isoleucine transport via ABC system, encoded by BAD_RS02375 [WP_003808386_1] and BAD_RS02365 [WP_011742907_1] and BAD_RS02370 [WP_011742908_1] and BAD_RS02355 [WP_038444194_1] and WP_041777262.1.
- H+ [extracellular space] + L-Isoleucine [extracellular space] <=> H+ [cytosol] + L-Isoleucine [cytosol]. L isoleucine reversible transport via proton symport, encoded by BAD_RS03395 [WP_003808935_1] and WP_011743069.1.
- H+ [extracellular space] + Myo-Inositol [extracellular space] <=> H+ [cytosol] + Myo-Inositol [cytosol]. Inositol transport in via proton symport, no gene assigned.
- Potassium [extracellular space] => Potassium [cytosol]. Potassium transport via uniport (facilitated diffusion), encoded by BAD_RS05160 [WP_041777338_1].
- ATP [cytosol] + H2O [cytosol] + L-Leucine [extracellular space] => ADP [cytosol] + H+ [cytosol] + L-Leucine [cytosol] + Phosphate [cytosol]. L-leucine transport via ABC system, encoded by BAD_RS02375 [WP_003808386_1] and BAD_RS02365 [WP_011742907_1] and BAD_RS02370 [WP_011742908_1] and BAD_RS02355 [WP_038444194_1] and WP_041777262.1.
- H+ [extracellular space] + L-Leucine [extracellular space] <=> H+ [cytosol] + L-Leucine [cytosol]. L leucine reversible transport via proton symport, encoded by BAD_RS03395 [WP_003808935_1] and WP_011743069.1.
- L-Lactate [cytosol] + H+ [extracellular space] => H+ [cytosol] + L-Lactate [extracellular space]. L LACt3, encoded by BAD_RS05940 [WP_080505097_1].
- ATP [cytosol] + H2O [cytosol] + Laminaribiose [extracellular space] => ADP [cytosol] + H+ [cytosol] + Phosphate [cytosol] + Laminaribiose [cytosol]. Laminoribiose transport via ABC-transporter, no gene assigned.
- ATP [cytosol] + H2O [cytosol] + Maltoheptaose [extracellular space] => ADP [cytosol] + H+ [cytosol] + Maltoheptaose [cytosol] + Phosphate [cytosol]. MALTHPabc, no gene assigned.
- H+ [extracellular space] + D-Mannose 6-phosphate [extracellular space] <=> H+ [cytosol] + D-Mannose 6-phosphate [cytosol]. MAN6P transport inout via proton symport, no gene assigned.
- ATP [cytosol] + H2O [cytosol] + L-Methionine [extracellular space] => ADP [cytosol] + H+ [cytosol] + L-Methionine [cytosol] + Phosphate [cytosol]. L-methionine transport via ABC system, encoded by WP_011743578.1 and BAD_RS06690 [WP_011743580_1] and BAD_RS06700 [WP_011743582_1] and BAD_RS06685 [WP_041777388_1].
- ATP [cytosol] + H2O [cytosol] + Magnesium [extracellular space] => ADP [cytosol] + H+ [cytosol] + Magnesium [cytosol] + Phosphate [cytosol]. Magnesium transport via ABC system (EC 3.6.3.2), encoded by BAD_RS04635 [WP_003807032_1].
- H+ [extracellular space] + Mn2+ [extracellular space] => H+ [cytosol] + Mn2+ [cytosol]. Manganese transport in via proton symport, encoded by BAD_RS07370 [WP_050731468_1].
- Sodium [cytosol] + 2 H+ [extracellular space] => 2 H+ [cytosol] + Sodium [extracellular space]. Sodium proton antiporter (H:NA is 2), encoded by nhaA [WP_041777276_1].
- H+ [periplasm] + Undecaprenyl diphosphate galactose-rhamnose-mannose-abequose-acetyl [cytosol] => H+ [cytosol] + Undecaprenyl diphosphate galactose-rhamnose-mannose-abequose-acetyl [periplasm]. O-antigen unit (O5) translocase, no gene assigned.
- Undecaprenyl diphosphate galactose-rhamnose-mannose-abequose-acetyl [periplasm] => Undecaprenyl diphosphate galactose-rhamnose-mannose-abequose-acetyl [extracellular space]. O-antigen unit (O5) translocase, no gene assigned.
- H+ [extracellular space] + L-Phenylalanine [extracellular space] <=> H+ [cytosol] + L-Phenylalanine [cytosol]. L phenylalanine reversible transport via proton symport, encoded by BAD_RS00445 [WP_003807358_1].
- ATP [cytosol] + H2O [cytosol] + Phosphate [extracellular space] => ADP [cytosol] + H+ [cytosol] + 2 Phosphate [cytosol]. Phosphate transport via ABC system (EC 3.6.3.27), encoded by pstB [WP_003807858_1].
- H+ [extracellular space] + Raffinose [extracellular space] => H+ [cytosol] + Raffinose [cytosol]. Raffinose transport in via proton symport, no gene assigned.
- H+ [extracellular space] + Riboflavin [extracellular space] => H+ [cytosol] + Riboflavin [cytosol]. Riboflavin transport in via proton symport, no gene assigned.
- H+ [extracellular space] + L-Serine [extracellular space] <=> H+ [cytosol] + L-Serine [cytosol]. L serine reversible transport via proton symport, encoded by WP_050731473.1.
- H+ [extracellular space] + Shikimate [extracellular space] <=> H+ [cytosol] + Shikimate [cytosol]. SKMt2, encoded by BAD_RS00425 [WP_011742628_1].
- ATP [cytosol] + H2O [cytosol] + Spermidine [extracellular space] => ADP [cytosol] + H+ [cytosol] + Phosphate [cytosol] + Spermidine [cytosol]. Spermidine transport via ABC system (EC 3.6.3.31), no gene assigned.
- H+ [extracellular space] + L-Tryptophan [extracellular space] <=> H+ [cytosol] + L-Tryptophan [cytosol]. L tryptophan reversible transport via proton symport, encoded by BAD_RS00445 [WP_003807358_1].
- H+ [extracellular space] + L-Tyrosine [extracellular space] <=> H+ [cytosol] + L-Tyrosine [cytosol]. L tyrosine reversible transport via proton symport, encoded by BAD_RS00445 [WP_003807358_1].
- H+ [extracellular space] + Uracil [extracellular space] => H+ [cytosol] + Uracil [cytosol]. Uracil transport in via proton symport, encoded by BAD_RS03305 [WP_011743054_1].
- ATP [cytosol] + H2O [cytosol] + L-Valine [extracellular space] => ADP [cytosol] + H+ [cytosol] + Phosphate [cytosol] + L-Valine [cytosol]. L-valine transport via ABC system, encoded by BAD_RS02375 [WP_003808386_1] and BAD_RS02365 [WP_011742907_1] and BAD_RS02370 [WP_011742908_1] and BAD_RS02355 [WP_038444194_1] and WP_041777262.1.
- H+ [extracellular space] + L-Valine [extracellular space] <=> H+ [cytosol] + L-Valine [cytosol]. L valine reversible transport via proton symport, encoded by BAD_RS03395 [WP_003808935_1] and WP_011743069.1.
- H+ [extracellular space] + Xanthine [extracellular space] => H+ [cytosol] + Xanthine [cytosol]. Xanthine transport in via proton symport, encoded by BAD_RS03685 [WP_011743109_1] or BAD_RS04985 [WP_011743288_1].
- ATP [cytosol] + H2O [cytosol] + Xylotriose [extracellular space] => ADP [cytosol] + H+ [cytosol] + Phosphate [cytosol] + Xylotriose [cytosol]. Xylotriose ABC transport, no gene assigned.
- ATP [cytosol] + H2O [cytosol] + Xylan (4 backbone units, 1 glcur side chain) [extracellular space] => ADP [cytosol] + H+ [cytosol] + Phosphate [cytosol] + Xylan (4 backbone units, 1 glcur side chain) [cytosol]. Oligo-xylan ABC transport, no gene assigned.
- ATP [cytosol] + H2O [cytosol] + Xylobiose [extracellular space] => ADP [cytosol] + H+ [cytosol] + Phosphate [cytosol] + Xylobiose [cytosol]. Xylobiose ABC transport, no gene assigned.
- H+ [extracellular space] + D-Xylose [extracellular space] => H+ [cytosol] + D-Xylose [cytosol]. D-xylose transport in via proton symport, encoded by WP_041777557.1.
- Citrate [extracellular space] + H+ [extracellular space] + Zinc [extracellular space] => Citrate [cytosol] + H+ [cytosol] + Zinc [cytosol]. Citrate transport in via Zn complex, no gene assigned.
- Zinc [cytosol] + H+ [extracellular space] + Potassium [extracellular space] => H+ [cytosol] + Potassium [cytosol] + Zinc [extracellular space]. Zinc transport out via antiport, encoded by BAD_RS05915 [WP_011743455_1].
- ATP [cytosol] + H2O [cytosol] + Cu2+ [extracellular space] => ADP [cytosol] + Cu2+ [cytosol] + H+ [cytosol] + Phosphate [cytosol]. Copper transport via ABC system (EC 3.6.3.4), no gene assigned.
- ATP [cytosol] + Cu2+ [cytosol] + H2O [cytosol] => ADP [cytosol] + H+ [cytosol] + Phosphate [cytosol] + Cu2+ [extracellular space]. Copper export via ATPase (EC 3.6.3.4), encoded by BAD_RS06905 [WP_041777539_1].

Subsystem: Transport